One subsystem of 2775506928_genes (wtscott31/megasphaera-mjr8396c-gem), a genome-scale metabolic model of Megasphaera sp. MJR8396C: 66 reactions and 9 genes.

- H+ + NADH + But-2-enoyl-[acyl-carrier protein] => NAD + Butyryl-ACP in the cytosol. Butyryl-[acyl-carrier protein]:malonyl-CoA C-acyltransferase(decarboxylating, oxoacyl- and enoyl-reducing) (EC 2.3.1.85, 2.3.1.86), encoded by 2776381232 or 2776381414 or 2776381761 or 2776381762.
- H+ + Butyryl-ACP + Malonyl-acyl-carrierprotein- => CO2 + 3-Oxohexanoyl-[acp] + ACP in the cytosol. butyryl-[acyl-carrier protein]:malonyl-[acyl-carrier-protein] C-acyltransferase (decarboxylating) (EC 2.3.1.179, 2.3.1.41), encoded by 2776381232 or 2776381414 or 2776381757 or 2776381760 or 2776381761 or 2776381762.
- NADP + D-3-Hydroxyhexanoyl-[acp] <=> H+ + NADPH + 3-Oxohexanoyl-[acp] in the cytosol. (3R)-3-Hydroxyhexanoyl-[acyl-carrier-protein]:NADP+ oxidoreductase (EC 2.3.1.85, 2.3.1.86), encoded by 2776381232 or 2776381414 or 2776381760 or 2776381761 or 2776381762.
- H+ + NADH + (2E)-Dodecenoyl-[acp] => NAD + Dodecanoyl-ACP in the cytosol. Dodecanoyl-[acyl-carrier protein]:malonyl-CoA C-acyltransferase(decarboxylating, oxoacyl- and enoyl-reducing) (EC 2.3.1.85, 2.3.1.86), encoded by 2776381232 or 2776381414 or 2776381761 or 2776381762.
- H+ + Dodecanoyl-ACP + Malonyl-acyl-carrierprotein- => CO2 + 3-oxotetradecanoyl-acp + ACP in the cytosol. dodecanoyl-[acyl-carrier-protein]:malonyl-[acyl-carrier-protein] C-acyltransferase (decarboxylating) (EC 2.3.1.179, 2.3.1.41), encoded by 2776381232 or 2776381414 or 2776381757 or 2776381760 or 2776381761 or 2776381762.
- NADP + HMA <=> H+ + NADPH + 3-oxotetradecanoyl-acp in the cytosol. (3R)-3-Hydroxytetradecanoyl-[acyl-carrier-protein]:NADP+ oxidoreductase (EC 2.3.1.85, 2.3.1.86), encoded by 2776381232 or 2776381414 or 2776381760 or 2776381761 or 2776381762.
- H2O + Dodecanoyl-ACP => H+ + ACP + ddca in the cytosol. Dodecanoyl-[acyl-carrier-protein] hydrolase (EC 3.1.2.21), encoded by 2776381937 or 2776383047 or 2776383343.
- D-3-Hydroxyhexanoyl-[acp] <=> H2O + (2E)-Hexenoyl-[acp] in the cytosol. (3R)-3-Hydroxybutanoyl-[acyl-carrier-protein] hydro-lyase (EC 2.3.1.85, 2.3.1.86), encoded by 2776381232 or 2776381414 or 2776381760 or 2776381761 or 2776381762.
- H+ + NADH + (2E)-Hexenoyl-[acp] => NAD + Hexanoyl-ACP in the cytosol. Hexanoyl-[acyl-carrier protein]:malonyl-CoA C-acyltransferase(decarboxylating, oxoacyl- and enoyl-reducing) (EC 2.3.1.85, 2.3.1.86), encoded by 2776381232 or 2776381414 or 2776381761 or 2776381762.
- H+ + Hexanoyl-ACP + Malonyl-acyl-carrierprotein- => CO2 + 3-oxooctanoyl-acp + ACP in the cytosol. hexanoyl-[acyl-carrier protein]:malonyl-[acyl-carrier-protein] C-acyltransferase (decarboxylating) (EC 2.3.1.179, 2.3.1.41), encoded by 2776381232 or 2776381414 or 2776381757 or 2776381760 or 2776381761 or 2776381762.
- NADP + (R)-3-Hydroxyoctanoyl-[acyl-carrier protein] <=> H+ + NADPH + 3-oxooctanoyl-acp in the cytosol. (3R)-3-Hydroxyoctanoyl-[acyl-carrier-protein]:NADP+ oxidoreductase (EC 2.3.1.85, 2.3.1.86), encoded by 2776381232 or 2776381414 or 2776381760 or 2776381761 or 2776381762.
- R-3-hydroxypalmitoyl-acyl-carrierprotein- <=> H2O + (2E)-Hexadecenoyl-[acp] in the cytosol. (3R)-3-Hydroxypalmitoyl-[acyl-carrier-protein] hydro-lyase (EC 2.3.1.85, 2.3.1.86), encoded by 2776381232 or 2776381414 or 2776381760 or 2776381761 or 2776381762.
- H+ + NADH + (2E)-Hexadecenoyl-[acp] => NAD + hexadecanoyl-acp in the cytosol. Hexadecanoyl-[acyl-carrier protein]:malonyl-CoA C-acyltransferase(decarboxylating, oxoacyl- and enoyl-reducing) (EC 2.3.1.85, 2.3.1.86), encoded by 2776381232 or 2776381414 or 2776381761 or 2776381762.
- (R)-3-Hydroxyoctanoyl-[acyl-carrier protein] => H2O + (2E)-Octenoyl-[acp] in the cytosol. (3R)-3-Hydroxybutanoyl-[acyl-carrier-protein] hydro-lyase (EC 2.3.1.85, 2.3.1.86), encoded by 2776381232 or 2776381414 or 2776381760 or 2776381761 or 2776381762.
- H+ + NADH + (2E)-Octenoyl-[acp] => NAD + Octanoyl-ACP in the cytosol. Octanoyl-[acyl-carrier protein]:malonyl-CoA C-acyltransferase(decarboxylating, oxoacyl- and enoyl-reducing) (EC 2.3.1.85, 2.3.1.86), encoded by 2776381232 or 2776381414 or 2776381761 or 2776381762.
- H+ + Octanoyl-ACP + Malonyl-acyl-carrierprotein- => CO2 + 3-oxodecanoyl-acp + ACP in the cytosol. Octanoyl-[acyl-carrier protein]:malonyl-[acyl-carrier-protein] C-acyltransferase (decarboxylating) (EC 2.3.1.179, 2.3.1.41), encoded by 2776381232 or 2776381414 or 2776381757 or 2776381760 or 2776381761 or 2776381762.
- H+ + NADPH + 3-oxodecanoyl-acp => NADP + (R)-3-Hydroxydecanoyl-[acyl-carrier protein] in the cytosol. (3R)-3-Hydroxydecanoyl-[acyl-carrier-protein]:NADP+ oxidoreductase (EC 2.3.1.85, 2.3.1.86), encoded by 2776381232 or 2776381414 or 2776381760 or 2776381761 or 2776381762.
- (R)-3-Hydroxydecanoyl-[acyl-carrier protein] <=> H2O + (2E)-Decenoyl-[acp] in the cytosol. (3R)-3-Hydroxybutanoyl-[acyl-carrier-protein] hydro-lyase (EC 2.3.1.85, 2.3.1.86), encoded by 2776381232 or 2776381414 or 2776381760 or 2776381761 or 2776381762.
- H+ + NADH + (2E)-Decenoyl-[acp] => NAD + Decanoyl-ACP in the cytosol. Decanoyl-[acyl-carrier protein]:malonyl-CoA C-acyltransferase(decarboxylating, oxoacyl- and enoyl-reducing) (EC 2.3.1.85, 2.3.1.86), encoded by 2776381232 or 2776381414 or 2776381761 or 2776381762.
- H+ + Decanoyl-ACP + Malonyl-acyl-carrierprotein- => CO2 + 3-oxododecanoyl-acp + ACP in the cytosol. Decanoyl-[acyl-carrier protein]:malonyl-[acyl-carrier-protein] C-acyltransferase (decarboxylating) (EC 2.3.1.179, 2.3.1.41), encoded by 2776381232 or 2776381414 or 2776381757 or 2776381760 or 2776381761 or 2776381762.
- NADP + D-3-Hydroxydodecanoyl-[acp] <=> H+ + NADPH + 3-oxododecanoyl-acp in the cytosol. (3R)-3-Hydroxydodecanoyl-[acyl-carrier-protein]:NADP+ oxidoreductase (EC 2.3.1.85, 2.3.1.86), encoded by 2776381232 or 2776381414 or 2776381760 or 2776381761 or 2776381762.
- H2O + Decanoyl-ACP => H+ + ACP + Decanoate in the cytosol. fatty-acyl-ACP hydrolase (EC 3.1.2.14), no gene assigned.
- H2O + Octanoyl-ACP => H+ + ACP + octanoate in the cytosol. fatty-acyl-ACP hydrolase (EC 3.1.2.14), no gene assigned.
- HMA <=> H2O + (2E)-Tetradecenoyl-[acp] in the cytosol. (3R)-3-Hydroxypalmitoyl-[acyl-carrier-protein] hydro-lyase (EC 2.3.1.85, 2.3.1.86), encoded by 2776381232 or 2776381414 or 2776381760 or 2776381761 or 2776381762.
- H+ + NADH + (2E)-Tetradecenoyl-[acp] => NAD + Myristoyl-ACP in the cytosol. Tetradecanoyl-[acyl-carrier protein]:malonyl-CoA C-acyltransferase(decarboxylating, oxoacyl- and enoyl-reducing) (EC 2.3.1.85, 2.3.1.86), encoded by 2776381232 or 2776381414 or 2776381761 or 2776381762.
- H+ + Myristoyl-ACP + Malonyl-acyl-carrierprotein- => CO2 + 3-oxohexadecanoyl-acp + ACP in the cytosol. Tetradecanoyl-[acyl-carrier protein]:malonyl-[acyl-carrier-protein] C-acyltransferase (decarboxylating) (EC 2.3.1.179, 2.3.1.41), encoded by 2776381232 or 2776381414 or 2776381757 or 2776381760 or 2776381761 or 2776381762.
- NADP + R-3-hydroxypalmitoyl-acyl-carrierprotein- <=> H+ + NADPH + 3-oxohexadecanoyl-acp in the cytosol. (3R)-3-Hydroxypalmitoyl-[acyl-carrier-protein]:NADP+ oxidoreductase (EC 2.3.1.85, 2.3.1.86), encoded by 2776381232 or 2776381414 or 2776381760 or 2776381761 or 2776381762.
- H2O + Myristoyl-ACP => H+ + ACP + Myristic acid in the cytosol. fatty-acyl-ACP hydrolase (EC 3.1.2.14), no gene assigned.
- NADP + (R)-3-Hydroxybutanoyl-[acyl-carrier protein] <=> H+ + NADPH + Acetoacetyl-ACP in the cytosol. (3R)-3-Hydroxybutanoyl-[acyl-carrier protein]:NADP+ oxidoreductase (EC 2.3.1.85, 2.3.1.86), encoded by 2776381232 or 2776381414 or 2776381760 or 2776381761 or 2776381762.
- H+ + Malonyl-acyl-carrierprotein- + Acetyl-ACP => CO2 + Acetoacetyl-ACP + ACP in the cytosol. Acyl-[acyl-carrier-protein]:malonyl-[acyl-carrier-protein] C-acyltransferase (decarboxylating) (EC 2.3.1.179, 2.3.1.41), encoded by 2776381232 or 2776381414 or 2776381757 or 2776381760 or 2776381761 or 2776381762.
- H+ + NADPH + 4-methyl-3-oxo-hexanoyl-ACP <=> NADP + 4-methyl-3-hydroxy-hexanoyl-ACP in the cytosol. 4-methyl-3-oxo-hexanoyl-ACP:NADP+ oxidoreductase (EC 1.1.1.100), encoded by 2776381760.
- H+ + NADPH + 6-methyl-3-oxo-octanoyl-ACP <=> NADP + 6-methyl-3-hydroxy-octanoyl-ACP in the cytosol. 6-methyl-3-oxo-octanoyl-ACP:NADP+ oxidoreductase (EC 1.1.1.100), encoded by 2776381760.
- H+ + NADPH + 8-methyl-3-oxo-decanoyl-ACP <=> NADP + 8-methyl-3-hydroxy-decanoyl-ACP in the cytosol. 8-methyl-3-oxo-decanoyl-ACP:NADP+ oxidoreductase (EC 1.1.1.100), encoded by 2776381760.
- H+ + NADPH + 10-methyl-3-oxo-dodecanoyl-ACP <=> NADP + 10-methyl-3-hydroxy-dodecanoyl-ACP in the cytosol. 10-methyl-3-oxo-dodecanoyl-ACP:NADP+ oxidoreductase (EC 1.1.1.100), encoded by 2776381760.
- H+ + NADPH + 12-methyl-3-oxo-tetra-decanoyl-ACP <=> NADP + 12-methyl-3-hydroxy-tetra-decanoyl-ACP in the cytosol. 12-methyl-3-oxo-tetra-decanoyl-ACP:NADP+ oxidoreductase (EC 1.1.1.100), encoded by 2776381760.
- H+ + NADPH + 14-methyl-3-oxo-hexa-decanoyl-ACP <=> NADP + 14-methyl-3-hydroxy-hexa-decanoyl-ACP in the cytosol. 14-methyl-3-oxo-hexa-decanoyl-ACP:NADP+ oxidoreductase (EC 1.1.1.100), encoded by 2776381760.
- H+ + NADPH + 5-methyl-3-oxo-hexanoyl-ACP <=> NADP + 5-methyl-3-hydroxy-hexanoyl-ACP in the cytosol. 5-methyl-3-oxo-hexanoyl-ACP:NADP+ oxidoreductase (EC 1.1.1.100), encoded by 2776381760.
- H+ + NADPH + 7-methyl-3-oxo-octanoyl-ACP <=> NADP + 7-methyl-3-hydroxy-octanoyl-ACP in the cytosol. 7-methyl-3-oxo-octanoyl-ACP:NADP+ oxidoreductase (EC 1.1.1.100), encoded by 2776381760.
- H+ + NADPH + 9-methyl-3-oxo-decanoyl-ACP <=> NADP + 9-methyl-3-hydroxy-decanoyl-ACP in the cytosol. 9-methyl-3-oxo-decanoyl-ACP:NADP+ oxidoreductase (EC 1.1.1.100), encoded by 2776381760.
- H+ + NADPH + 11-methyl-3-oxo-dodecanoyl-ACP <=> NADP + 11-methyl-3-hydroxy-dodecanoyl-ACP in the cytosol. 11-methyl-3-oxo-dodecanoyl-ACP:NADP+ oxidoreductase (EC 1.1.1.100), encoded by 2776381760.
- H+ + NADPH + 13-methyl-3-oxo-tetra-decanoyl-ACP <=> NADP + 13-methyl-3-hydroxy-tetra-decanoyl-ACP in the cytosol. 13-methyl-3-oxo-tetra-decanoyl-ACP:NADP+ oxidoreductase (EC 1.1.1.100), encoded by 2776381760.
- H+ + NADPH + 15-methyl-3-oxo-hexa-decanoyl-ACP <=> NADP + 15-methyl-3-hydroxy-hexa-decanoyl-ACP in the cytosol. 15-methyl-3-oxo-hexa-decanoyl-ACP:NADP+ oxidoreductase (EC 1.1.1.100), encoded by 2776381760.
- H+ + NADPH + 4-methyl-3-oxo-pentanoyl-ACP <=> NADP + 4-methyl-3-hydroxy-pentanoyl-ACP in the cytosol. 4-methyl-3-oxo-pentanoyl-ACP:NADP+ oxidoreductase (EC 1.1.1.100), encoded by 2776381760.
- H+ + NADPH + 6-methyl-3-oxo-heptanoyl-ACP <=> NADP + 6-methyl-3-hydroxy-heptanoyl-ACP in the cytosol. 6-methyl-3-oxo-heptanoyl-ACP:NADP+ oxidoreductase (EC 1.1.1.100), encoded by 2776381760.
- H+ + NADPH + 8-methyl-3-oxo-nonanoyl-ACP <=> NADP + 8-methyl-3-hydroxy-nonanoyl-ACP in the cytosol. 8-methyl-3-oxo-nonanoyl-ACP:NADP+ oxidoreductase (EC 1.1.1.100), encoded by 2776381760.
- H+ + NADPH + 10-methyl-3-oxo-undecanoyl-ACP <=> NADP + 10-methyl-3-hydroxy-undecanoyl-ACP in the cytosol. 10-methyl-3-oxo-undecanoyl-ACP:NADP+ oxidoreductase (EC 1.1.1.100), encoded by 2776381760.
- H+ + NADPH + 12-methyl-3-oxo-tridecanoyl-ACP <=> NADP + 12-methyl-3-hydroxy-tridecanoyl-ACP in the cytosol. 12-methyl-3-oxo-tridecanoyl-ACP:NADP+ oxidoreductase (EC 1.1.1.100), encoded by 2776381760.
- H+ + NADPH + 14-methyl-3-oxo-pentadecanoyl-ACP <=> NADP + 14-methyl-3-hydroxy-pentadecanoyl-ACP in the cytosol. 14-methyl-3-oxo-pentadecanoyl-ACP:NADP+ oxidoreductase (EC 1.1.1.100), encoded by 2776381760.
- H+ + NADPH + 3-Oxooctodecanoyl-ACP <=> NADP + 3-Hydroxyoctodecanoyl-ACP in the cytosol. 3-Hydroxyoctodecanoyl-ACP:NADP+ oxidoreductase (EC 1.1.1.100), encoded by 2776381760.
- H+ + Malonyl-acyl-carrierprotein- + cis-dec-3-enoyl-[acyl-carrier protein] => CO2 + ACP + 3-oxo-cis-dodec-5-enoyl-[acyl-carrier protein] in the cytosol. 3-oxoacyl-[acyl-carrier-protein] synthase (n-C12:1) (EC 2.3.1.179, 2.3.1.41), encoded by 2776381757.
- H+ + NADPH + 3-oxo-cis-dodec-5-enoyl-[acyl-carrier protein] <=> NADP + (R)-3-hydroxy-cis-dodec-5-enoyl-[acyl-carrier protein] in the cytosol. 3-oxoacyl-[acyl-carrier-protein] reductase (n-C12:1) (EC 1.1.1.100), encoded by 2776381760.
- H+ + Malonyl-acyl-carrierprotein- + cis-dodec-5-enoyl-[acyl-carrier protein] => CO2 + ACP + 3-oxo-cis-myristol-7-eoyl-[acyl-carrier protein] in the cytosol. 3-oxoacyl-[acyl-carrier-protein] synthase (n-C14:1) (EC 2.3.1.179, 2.3.1.41), encoded by 2776381757.
- H+ + NADPH + 3-oxo-cis-myristol-7-eoyl-[acyl-carrier protein] <=> NADP + (R)-3-hydroxy-cis-myristol-7-eoyl-[acyl-carrier protein] in the cytosol. 3-oxoacyl-[acyl-carrier-protein] reductase (n-C14:1) (EC 1.1.1.100), encoded by 2776381760.
- H+ + Malonyl-acyl-carrierprotein- + Tetradecenoyl-ACP => CO2 + ACP + 3-oxo-cis-palm-9-eoyl-[acyl-carrier protein] in the cytosol. 3-oxoacyl-[acyl-carrier-protein] synthase (n-C16:1) (EC 2.3.1.179, 2.3.1.41), encoded by 2776381757.
- H+ + NADPH + 3-oxo-cis-palm-9-eoyl-[acyl-carrier protein] <=> NADP + (R)-3-hydroxy-cis-palm-9-eoyl-[acyl-carrier protein] in the cytosol. 3-oxoacyl-[acyl-carrier-protein] reductase (n-C16:1) (EC 1.1.1.100), encoded by 2776381760.
- H+ + Malonyl-acyl-carrierprotein- + Palmitoyl-ACP => CO2 + ACP + 3-Oxooctadecanoyl-[acyl-carrier protein] in the cytosol. 3-oxoacyl-[acyl-carrier-protein] synthase (n-C18:0) (EC 2.3.1.179, 2.3.1.41), encoded by 2776381757.
- H+ + NADPH + 3-Oxooctadecanoyl-[acyl-carrier protein] <=> NADP + R-3-Hydroxyoctadecanoyl-acyl-carrierprotein- in the cytosol. 3-oxoacyl-[acyl-carrier-protein] reductase (n-C18:0) (EC 1.1.1.100), encoded by 2776381760.
- H+ + Malonyl-acyl-carrierprotein- + Hexadecenoyl-ACP => CO2 + ACP + 3-oxo-cis-vacc-11-enoyl-[acyl-carrier protein] in the cytosol. 3-oxoacyl-[acyl-carrier-protein] synthase (n-C18:1) (EC 2.3.1.179, 2.3.1.41), encoded by 2776381757.
- H+ + NADPH + 3-oxo-cis-vacc-11-enoyl-[acyl-carrier protein] <=> NADP + (R)-3-hydroxy-cis-vacc-11-enoyl-[acyl-carrier protein] in the cytosol. 3-oxoacyl-[acyl-carrier-protein] reductase (n-C18:1) (EC 1.1.1.100), encoded by 2776381760.
- H2O + Octadecanoyl-ACP => H+ + ACP + ocdca in the cytosol. fatty-acyl-ACP hydrolase (EC 3.1.2.14), no gene assigned.
- 12 H+ + 8 NADPH + 4 Malonyl-acyl-carrierprotein- + Iso-C6:0 ACP => 4 H2O + 4 CO2 + 8 NADP + 4 ACP + Iso-C14:0 ACP in the cytosol. b-ketoacyl synthetase (Iso-C14:0) (EC 2.3.1.179, 2.3.1.41), encoded by 2776381757.
- 12 H+ + 8 NADPH + 4 Malonyl-acyl-carrierprotein- + Iso-C7:0 ACP => 4 H2O + 4 CO2 + 8 NADP + 4 ACP + iso-C15:0 ACP in the cytosol. b-ketoacyl synthetase (Iso-C15:0) (EC 2.3.1.179, 2.3.1.41), encoded by 2776381757.
- 15 H+ + 10 NADPH + 5 Malonyl-acyl-carrierprotein- + Fatty Acid (n-C5:0 ACP) => 5 H2O + 5 CO2 + 10 NADP + 5 ACP + pentadecanoyl-ACP (n-C15:0ACP) in the cytosol. b-ketoacyl synthetase (C15:0) (EC 2.3.1.179, 2.3.1.41), encoded by 2776381757.
- 15 H+ + 10 NADPH + 5 Malonyl-acyl-carrierprotein- + Iso-C6:0 ACP => 5 H2O + 5 CO2 + 10 NADP + 5 ACP + Iso-C16:0 ACP in the cytosol. b-ketoacyl synthetase (Iso-C16:0) (EC 2.3.1.179, 2.3.1.41), encoded by 2776381757.
- 18 H+ + 12 NADPH + 6 Malonyl-acyl-carrierprotein- + Fatty Acid (n-C5:0 ACP) => 6 H2O + 6 CO2 + 12 NADP + 6 ACP + heptadecanoyl-ACP (n-C17:0ACP) in the cytosol. b-ketoacyl synthetase (C17:0) (EC 2.3.1.179, 2.3.1.41), encoded by 2776381757.
- H2O + Stearoyl-[acyl-carrier protein] => H+ + ACP + ocdca in the cytosol. RXN-9548 (EC 3.1.2.14), no gene assigned.

Subsystem: stearate biosynthesis II (bacteria and plants)